One subsystem of AGORA2 Staphylococcus aureus subsp aureus TCH130, a genome-scale metabolic model of Staphylococcus aureus subsp aureus TCH130, version 2.01: 10 reactions and 8 genes.

1. 5aizc decarboxylase, EC 4.1.1.21
   5-amino-1-(5-phospho-D-ribosyl)imidazole-4-carboxylate + H+ => 5-amino-1-(5-phospho-D-ribosyl)imidazole + CO2  (cytosol)
   Genes: (HMPREF0774_RS10345 and HMPREF0774_RS10340) or HMPREF0774_RS10340 or HMPREF0774_RS10345
   MetaNetX MNXR81638

2. adenosine hydrolase, EC 3.2.2.8
   Adenosine + H2O => Adenine + D-ribose  (cytosol)
   Genes: HMPREF0774_RS15655
   MetaNetX MNXR68287

3. Purine-Nucleoside Phosphorylase (Deoxyadenosine), EC 2.4.2.1
   2-deoxyadenosine + phosphate <=> 2-Deoxy-D-ribose 1-phosphate + Adenine  (cytosol)
   Genes: HMPREF0774_RS13440
   Rhea 27745; KEGG R02557; MetaNetX MNXR103344

4. Purine-Nucleoside Phosphorylase (Deoxyguanosine), EC 2.4.2.1, 2.4.2.4
   Deoxyguanosine + phosphate <=> 2-Deoxy-D-ribose 1-phosphate + Guanine  (cytosol)
   Genes: HMPREF0774_RS13440
   Rhea 27741; KEGG R01969; MetaNetX MNXR103346

5. Purine-Nucleoside Phosphorylase (Deoxyinosine), EC 2.4.2.1, 2.4.2.4
   Deoxyinosine + phosphate <=> 2-Deoxy-D-ribose 1-phosphate + Hypoxanthine  (cytosol)
   Genes: HMPREF0774_RS13440
   Rhea 27753; KEGG R02748; MetaNetX MNXR103348

6. Purine-Nucleoside Phosphorylase (Inosine), EC 2.4.2.1, 2.4.2.15
   Inosine + phosphate <=> Hypoxanthine + alpha-D-Ribose 1-phosphate  (cytosol)
   Genes: HMPREF0774_RS13440
   Rhea 27649; KEGG R01863; MetaNetX MNXR103347

7. Purine-Nucleoside Phosphorylase (Guanosine), EC 2.4.2.1, 2.4.2.15
   Guanosine + phosphate <=> Guanine + alpha-D-Ribose 1-phosphate  (cytosol)
   Genes: HMPREF0774_RS13440
   Rhea 13236; KEGG R02147; MetaNetX MNXR103345

8. 5-Nucleotidase (IMP), EC 3.1.3.5, 3.1.3.99
   H2O + IMP => Inosine + phosphate  (cytosol)
   Genes: HMPREF0774_RS04635
   Rhea 27721; KEGG R01126; MetaNetX MNXR102030

9. xanthine phosphoribosyltransferase, EC 2.4.2.22, 2.4.2.8
   5-Phospho-alpha-D-ribose 1-diphosphate + Xanthine => Diphosphate + Xanthosine 5-phosphate  (cytosol)
   Genes: 548474.3.1791.peg
   KEGG R02142; MetaNetX MNXR105243

10. Xanthine phosphoribosyltransferase, reversible, EC 2.4.2.22, 2.4.2.8
   Diphosphate + Xanthosine 5-phosphate <=> 5-Phospho-alpha-D-ribose 1-diphosphate + Xanthine  (cytosol)
   Genes: HMPREF0774_RS16105 or HMPREF0774_RS12945
   MetaNetX MNXR70076

Subsystem: Purine catabolism